AGORA2 Salmonella enterica subsp enterica serovar Agona str 67 H 09: Methane metabolism
Organism: Salmonella enterica subsp enterica serovar Agona str 67 H 09
5 reactions and 6 genes.

1. 6-phospho-3-hexuloisomerase, EC 5.3.1.27
   D-arabino-6-Phospho-hex-3-ulose <=> D-Fructose 6-phosphate  (cytosol)
   Genes: SA67_RS24450 or (SA67_RS14115 or WP_001149561.1)
   MetaNetX MNXR85335

2. alpha,beta-Dihydroxyethyl-TPP:formaldehyde glycolaldehydetransferase
   alpha,beta-Dihydroxyethyl-ThDP + formaldehyde <=> glycerone + H+ + Thiamine diphosphate  (cytosol)
   Genes: WP_000006778.1

3. D-Xylulose-5-phosphate:formaldehyde glycolaldehydetransferase
   formaldehyde + D-xylulose 5-phosphate(2-) <=> glycerone + Glyceraldehyde 3-phosphate  (cytosol)
   Genes: WP_000006778.1

4. formaldehyde dehydrogenase, EC 1.1.1, 1.1.1.284
   hydroxymethylglutathione + NAD+ <=> S-formylglutathionate(1-) + H+ + NADH  (cytosol)
   Genes: SA67_RS18365
   MetaNetX MNXR2062

5. S-(hydroxymethyl)glutathione:NADP+ oxidoreductase, EC 1.1.1.284
   S-(hydroxymethyl)glutathione(1-) + NADP+ <=> S-formylglutathionate(1-) + H+ + NADPH  (cytosol)
   Genes: WP_000646110.1 or SA67_RS18365
   MetaNetX MNXR8605

Genes: SA67_RS24450, SA67_RS14115, WP_001149561.1, WP_000006778.1, SA67_RS18365, WP_000646110.1